filtered-Reactions.tbl (DriesClose/Validation-PaRMMoSaHN): UDP-N-acetyl-D-glucosamine biosynthesis II
Organism: an organism or community that the file does not name
7 reactions and 3 genes.

reaction | equation | compartment | EC | gene rule | PMID
D-glucose-6-phosphate aldose-ketose-isomerase | D-glucose-6-phosphate <=> D-fructose-6-phosphate | cytosol | 5.3.1.9 | KMAKEL_10555 | -
L-glutamine:D-fructose-6-phosphate isomerase (deaminating) | L-Glutamine + D-fructose-6-phosphate <=> L-Glutamate + D-Glucosamine phosphate | cytosol | 2.6.1.16, 5.3.1.19 | KMAKEL_20590 | -
L-glutamine:D-fructose-6-phosphate isomerase (deaminating) | L-Glutamine + 6-O-phosphonato-beta-D-fructofuranose <=> L-Glutamate + D-Glucosamine phosphate | cytosol | 2.6.1.16, 5.3.1.19 | KMAKEL_20590 | -
beta-D-Glucose 6-phosphate ketol-isomerase | beta-D-Glucose 6-phosphate <=> D-fructose-6-phosphate | cytosol | 5.3.1.9 | KMAKEL_10555 | -
N-Acetyl-D-glucosamine 1-phosphate 1,6-phosphomutase | N-Acetyl-D-glucosamine 6-phosphate <=> N-Acetyl-D-glucosamine1-phosphate | cytosol | 5.4.2.3, 2.7.5.2 | KMAKEL_12635 | -
alpha-D-Glucose 6-phosphate ketol-isomerase | D-glucose-6-phosphate <=> beta-D-Glucose 6-phosphate | cytosol | 5.3.1.9 | KMAKEL_10555 | -
alpha-D-Glucose 6-phosphate ketol-isomerase | 6-O-phosphonato-alpha-D-glucopyranose <=> 6-O-phosphonato-beta-D-fructofuranose | cytosol | 5.3.1.9 | KMAKEL_10555 | -

Genes: KMAKEL_20590, KMAKEL_10555, KMAKEL_12635